KBase model GCF_000005825.2: Biotin metabolism
Organism: Alkalihalophilus pseudofirmus OF4
4 reactions and 5 genes.
The model file names no subsystems; reactions are grouped by the subsystem or pathway that their identifiers have in BiGG, VMH, KEGG or MetaCyc, so a group may be only a fragment of its pathway.

1. 6-Carboxyhyxanoate:CoA ligase (AMP-forming) (rxn02296_c0), EC 6.2.1.14
   ATP + CoA + Pimelate → PPi + AMP + H+ + Pimeloyl-CoA  (cytosol)
   Genes: BPOF4_RS08075

2. 6-Carboxyhexanoyl-CoA:L-alanine C-carboxyhexanoyltransferase (decarboxylating) (rxn02297_c0), EC 2.3.1.47
   L-Alanine + H+ + Pimeloyl-CoA → CoA + CO2 + 8-Amino-7-oxononanoate  (cytosol)
   Genes: BPOF4_RS08080

3. S-Adenosyl-L-methionine:8-amino-7-oxononanoate aminotransferase (rxn02312_c0), EC 2.6.1.62
   S-Adenosyl-L-methionine + 8-Amino-7-oxononanoate ⇌ 7-8-Diaminononanoate + S-Adenosyl-4-methylthio-2-oxobutanoate  (cytosol)
   Genes: BPOF4_RS15675 and BPOF4_RS01195

4. 7,8-Diaminononanoate:carbon-dioxide cyclo-ligase (rxn02277_c0), EC 6.3.3.3
   ATP + CO2 + 7-8-Diaminononanoate → ADP + Phosphate + 3 H+ + Dethiobiotin  (cytosol)
   Genes: BPOF4_RS15680